Nucleotide metabolism - Lutibacter profundi
KEGG pathway lut01232
Organism: Lutibacter profundi (Prokaryotes > Bacteria > Bacteroidota > Lutibacter)
Genes are placed on KEGG's reference pathway by orthology. The organism may not use every step.
Class: Pathway map

## Deoxyribonucleotide biosynthesis, ADP/GDP/CDP/UDP => dATP/dGTP/dCTP/dUTP (module M00053, complete in this genome)
(1) ADP => dADP. dADP + Thioredoxin disulfide + H2O <=> Thioredoxin + ADP (R02017, EC 1.17.4.1). Catalysed by ribonucleoside-diphosphate reductase alpha chain: Lupro_05265, Lupro_08020; ribonucleoside-diphosphate reductase beta chain: Lupro_08025.
(2) dADP <=> dATP. ATP + dADP <=> ADP + dATP (R01137, EC 2.7.4.6). Catalysed by nucleoside-diphosphate kinase: Lupro_00560.
(3) New starting compound: GDP => dGDP. dGDP + Thioredoxin disulfide + H2O <=> GDP + Thioredoxin (R02019, EC 1.17.4.1). Catalysed by ribonucleoside-diphosphate reductase alpha chain: Lupro_05265, Lupro_08020; ribonucleoside-diphosphate reductase beta chain: Lupro_08025.
(4) dGDP <=> dGTP. ATP + dGDP <=> ADP + dGTP (R01857, EC 2.7.4.6). Catalysed by nucleoside-diphosphate kinase: Lupro_00560.
(5) New starting compound: CDP => dCDP. dCDP + Thioredoxin disulfide + H2O <=> Thioredoxin + CDP (R02024, EC 1.17.4.1). Catalysed by ribonucleoside-diphosphate reductase alpha chain: Lupro_05265, Lupro_08020; ribonucleoside-diphosphate reductase beta chain: Lupro_08025.
(6) dCDP <=> dCTP. ATP + dCDP <=> ADP + dCTP (R02326, EC 2.7.4.6). Catalysed by nucleoside-diphosphate kinase: Lupro_00560.
(7) New starting compound: UDP <=> dUDP. dUDP + Thioredoxin disulfide + H2O <=> Thioredoxin + UDP (R02018, EC 1.17.4.1). Catalysed by ribonucleoside-diphosphate reductase alpha chain: Lupro_05265, Lupro_08020; ribonucleoside-diphosphate reductase beta chain: Lupro_08025.
(8) dUDP <=> dUTP. ATP + dUDP <=> ADP + dUTP (R02331, EC 2.7.4.6). Catalysed by nucleoside-diphosphate kinase: Lupro_00560.

## Guanine ribonucleotide biosynthesis, IMP => GDP,GTP (module M00050, complete in this genome)
(1) IMP => Xanthosine 5'-phosphate. IMP + NAD+ + H2O <=> Xanthosine 5'-phosphate + NADH + H+ (R01130, EC 1.1.1.205). Catalysed by IMP dehydrogenase: Lupro_02375.
(2) Xanthosine 5'-phosphate => GMP. ATP + Xanthosine 5'-phosphate + Ammonia <=> AMP + Diphosphate + GMP (R01230, EC 6.3.5.2). Catalysed by GMP synthase (glutamine-hydrolysing): guaA (Lupro_11530). Alternatively: ATP + Xanthosine 5'-phosphate + L-Glutamine + H2O <=> AMP + Diphosphate + GMP + L-Glutamate (R01231, EC 6.3.5.2). Catalysed by GMP synthase (glutamine-hydrolysing): guaA.
(3) GMP <=> GDP. ATP + GMP <=> ADP + GDP (R00332, EC 2.7.4.8). Catalysed by guanylate kinase: Lupro_09630.
(4) GDP <=> GTP. ATP + GDP <=> ADP + GTP (R00330, EC 2.7.4.6). Catalysed by nucleoside-diphosphate kinase: Lupro_00560.

## Pyrimidine ribonucleotide biosynthesis, UMP => UDP/UTP,CDP/CTP (module M00052, complete in this genome)
(1) UMP <=> UDP. ATP + UMP <=> ADP + UDP (R00158, EC 2.7.4.22). Catalysed by uridylate kinase: pyrH (Lupro_10310).
(2) UDP <=> UTP. ATP + UDP <=> ADP + UTP (R00156, EC 2.7.4.6). Catalysed by nucleoside-diphosphate kinase: Lupro_00560.
(3) UTP => CTP. ATP + UTP + Ammonia <=> ADP + Orthophosphate + CTP (R00571, EC 6.3.4.2). Catalysed by CTP synthase: Lupro_00410. Alternatively: ATP + UTP + L-Glutamine + H2O <=> ADP + Orthophosphate + CTP + L-Glutamate (R00573, EC 6.3.4.2). Catalysed by CTP synthase: Lupro_00410.
(4) CTP <=> CDP. ATP + CDP <=> ADP + CTP (R00570, EC 2.7.4.6). Catalysed by nucleoside-diphosphate kinase: Lupro_00560.

## Adenine ribonucleotide biosynthesis, IMP => ADP,ATP (module M00049, complete in this genome)
(1) IMP => N6-(1,2-Dicarboxyethyl)-AMP. GTP + IMP + L-Aspartate <=> GDP + Orthophosphate + N6-(1,2-Dicarboxyethyl)-AMP (R01135, EC 6.3.4.4). Catalysed by adenylosuccinate synthase: Lupro_01550.
(2) N6-(1,2-Dicarboxyethyl)-AMP => AMP. N6-(1,2-Dicarboxyethyl)-AMP <=> Fumarate + AMP (R01083, EC 4.3.2.2). Catalysed by adenylosuccinate lyase: Lupro_04040.
(3) AMP <=> ADP. ATP + AMP <=> 2 ADP (R00127, EC 2.7.4.3). Catalysed by adenylate kinase: Lupro_11495.
(4) ADP <=> ATP. ATP + NDP <=> ADP + Nucleoside triphosphate (R00331, EC 2.7.4.6). Catalysed by nucleoside-diphosphate kinase: Lupro_00560.

## Guanine ribonucleotide degradation, GMP => Urate (module M00959, complete in this genome)
(1) GMP => Guanosine. GMP + H2O <=> Guanosine + Orthophosphate (R01227, EC 3.1.3.5). Catalysed by 5'-nucleotidase: Lupro_00155; 5'/3'-nucleotidase: Lupro_05755.
(2) Guanosine <=> Guanine. Guanosine + Orthophosphate <=> Guanine + alpha-D-Ribose 1-phosphate (R02147, EC 2.4.2.1). Catalysed by purine-nucleoside phosphorylase: Lupro_12395.
(3) Guanine => Xanthine. Guanine + H2O <=> Xanthine + Ammonia (R01676, EC 3.5.4.3). Catalysed by guanine deaminase: Lupro_01425.
(4) Xanthine => Urate. Xanthine + NAD+ + H2O <=> Urate + NADH + H+ (R02103, EC 1.17.1.4). Catalysed by xanthine dehydrogenase small subunit: Lupro_01440; xanthine dehydrogenase large subunit: Lupro_01435.

## Pyrimidine deoxyribonucleotide biosynthesis, UDP => dTTP (module M00938, partly present)
(1) UDP <=> dUDP. Reaction R02018 (Lupro_05265, Lupro_08020, Lupro_08025), as in step 7 of module M00053.
(2) dUDP <=> dUTP. Reaction R02331 (Lupro_00560), as in step 8 of module M00053.
(3) dUTP => dUMP. dUTP + H2O <=> dUMP + Diphosphate (R02100, EC 3.6.1.23). Catalysed by dUTP diphosphatase: Lupro_08500.
(4) dUMP => dTMP. dUMP + 5,10-Methylenetetrahydrofolate <=> Dihydrofolate + dTMP (R02101, EC 2.1.1.45). Catalysed by thymidylate synthase: Lupro_06490.
(5) dTMP => dTDP. Reaction R02094. No gene is listed for this step.
(6) dTDP <=> dTTP. ATP + dTDP <=> ADP + dTTP (R02093, EC 2.7.4.6). Catalysed by nucleoside-diphosphate kinase: Lupro_00560.

## Adenine ribonucleotide degradation, AMP => Urate (module M00958, partly present)
(1) AMP => IMP. Reaction R00181. No gene is listed for this step.
(2) IMP => Inosine. IMP + H2O <=> Inosine + Orthophosphate (R01126, EC 3.1.3.5). Catalysed by 5'-nucleotidase: Lupro_00155; 5'/3'-nucleotidase: Lupro_05755.
(3) From the substrate of step 1: AMP => Adenosine. AMP + H2O <=> Adenosine + Orthophosphate (R00183, EC 3.1.3.5). Catalysed by 5'-nucleotidase: Lupro_00155; 5'/3'-nucleotidase: Lupro_05755.
(4) Adenosine => Inosine. Reaction R01560. No gene is listed for this step.
(5) Inosine <=> Hypoxanthine. Inosine + Orthophosphate <=> Hypoxanthine + alpha-D-Ribose 1-phosphate (R01863, EC 2.4.2.1). Catalysed by purine-nucleoside phosphorylase: Lupro_12395.
(6) Hypoxanthine => Xanthine. Hypoxanthine + NAD+ + H2O <=> Xanthine + NADH + H+ (R01768, EC 1.17.1.4). Catalysed by xanthine dehydrogenase small subunit: Lupro_01440; xanthine dehydrogenase large subunit: Lupro_01435.
(7) Xanthine => Urate. Reaction R02103 (Lupro_01440, Lupro_01435), as in step 4 of module M00959.

## Further reactions
Adenine => Hypoxanthine. Adenine + H2O <=> Hypoxanthine + Ammonia (R01244, EC 3.5.4.2). Catalysed by adenine deaminase: Lupro_03680.
GMP => IMP. IMP + Ammonia + NADP+ <=> GMP + NADPH + H+ (R01134, EC 1.7.1.7). Catalysed by GMP reductase: Lupro_00150.
dGTP => Deoxyguanosine. dGTP + H2O <=> Deoxyguanosine + Triphosphate (R01856, EC 3.1.5.1). Catalysed by dGTPase: Lupro_07990.
dGMP => Deoxyguanosine. dGMP + H2O <=> Deoxyguanosine + Orthophosphate (R01968, EC 3.1.3.5). Catalysed by 5'-nucleotidase: Lupro_00155; 5'/3'-nucleotidase: Lupro_05755.
Deoxyguanosine <=> Guanine. Deoxyguanosine + Orthophosphate <=> Guanine + 2-Deoxy-D-ribose 1-phosphate (R01969, EC 2.4.2.1). Catalysed by purine-nucleoside phosphorylase: Lupro_12395.
dGMP <=> dGDP. ATP + dGMP <=> ADP + dGDP (R02090, EC 2.7.4.8). Catalysed by guanylate kinase: Lupro_09630.
Uracil => UMP. UMP + Diphosphate <=> Uracil + 5-Phospho-alpha-D-ribose 1-diphosphate (R00966, EC 2.4.2.9). Catalysed by uracil phosphoribosyltransferase: Lupro_09615; pyrimidine operon attenuation protein / uracil phosphoribosyltransferase: Lupro_01770, Lupro_04735.
UMP => Uridine. UMP + H2O <=> Uridine + Orthophosphate (R00963, EC 3.1.3.5). Catalysed by 5'-nucleotidase: Lupro_00155; 5'/3'-nucleotidase: Lupro_05755.
Uridine => UMP. ATP + Uridine <=> ADP + UMP (R00964, EC 2.7.1.48). Catalysed by uridine kinase: Lupro_05460.
Uridine => UMP. GTP + Uridine <=> GDP + UMP (R00968, EC 2.7.1.48). Catalysed by uridine kinase: Lupro_05460.
Uridine <=> Uracil. Uridine + Orthophosphate <=> Uracil + alpha-D-Ribose 1-phosphate (R01876, EC 2.4.2.3). Catalysed by uridine phosphorylase: Lupro_03335.
CMP => Cytidine. CMP + H2O <=> Cytidine + Orthophosphate (R00511, EC 3.1.3.5). Catalysed by 5'-nucleotidase: Lupro_00155; 5'/3'-nucleotidase: Lupro_05755.
Cytidine => CMP. ATP + Cytidine <=> ADP + CMP (R00513, EC 2.7.1.48). Catalysed by uridine kinase: Lupro_05460.
CMP <=> CDP. ATP + CMP <=> ADP + CDP (R00512, EC 2.7.4.25). Catalysed by CMP/dCMP kinase: Lupro_04185.
Cytidine => CMP. GTP + Cytidine <=> GDP + CMP (R00517, EC 2.7.1.48). Catalysed by uridine kinase: Lupro_05460.
Cytidine => Uridine. Cytidine + H2O <=> Uridine + Ammonia (R01878, EC 3.5.4.5). Catalysed by cytidine deaminase: Lupro_12275.
dCMP => dUMP. dCMP + H2O <=> dUMP + Ammonia (R01663, EC 3.5.4.12). Catalysed by dCMP deaminase: Lupro_09035.
dUMP => Deoxyuridine. dUMP + H2O <=> Deoxyuridine + Orthophosphate (R02102, EC 3.1.3.5). Catalysed by 5'-nucleotidase: Lupro_00155; 5'/3'-nucleotidase: Lupro_05755.
Deoxyuridine => dUMP. ATP + Deoxyuridine <=> ADP + dUMP (R02099, EC 2.7.1.21). Catalysed by thymidine kinase: Lupro_09685.
dCMP => Deoxycytidine. dCMP + H2O <=> Deoxycytidine + Orthophosphate (R01664, EC 3.1.3.5). Catalysed by 5'-nucleotidase: Lupro_00155; 5'/3'-nucleotidase: Lupro_05755.
Deoxycytidine => dCMP. ATP + Deoxycytidine <=> ADP + dCMP (R01666, EC 2.7.1.74). Catalysed by deoxyadenosine/deoxycytidine kinase: Lupro_06445.
dCMP <=> dCDP. ATP + dCMP <=> ADP + dCDP (R01665, EC 2.7.4.25). Catalysed by CMP/dCMP kinase: Lupro_04185.
Deoxycytidine => Deoxyuridine. Deoxycytidine + H2O <=> Deoxyuridine + Ammonia (R02485, EC 3.5.4.5). Catalysed by cytidine deaminase: Lupro_12275.
dTMP => Thymidine. dTMP + H2O <=> Thymidine + Orthophosphate (R01569, EC 3.1.3.5). Catalysed by 5'-nucleotidase: Lupro_00155; 5'/3'-nucleotidase: Lupro_05755.
Thymidine => dTMP. ATP + Thymidine <=> ADP + dTMP (R01567, EC 2.7.1.21). Catalysed by thymidine kinase: Lupro_09685.
dTTP => dTMP. dTTP + H2O <=> dTMP + Diphosphate (R11323, EC 3.6.1.-). Catalysed by nucleoside triphosphate pyrophosphatase: Lupro_01800.
Adenosine <=> Adenine. Adenosine + Orthophosphate <=> Adenine + alpha-D-Ribose 1-phosphate (R01561, EC 2.4.2.1). Catalysed by purine-nucleoside phosphorylase: Lupro_12395.
Xanthosine 5'-phosphate => Xanthosine. Xanthosine 5'-phosphate + H2O <=> Xanthosine + Orthophosphate (R02719, EC 3.1.3.5). Catalysed by 5'-nucleotidase: Lupro_00155; 5'/3'-nucleotidase: Lupro_05755.
Xanthosine <=> Xanthine. Xanthosine + Orthophosphate <=> Xanthine + alpha-D-Ribose 1-phosphate (R02297, EC 2.4.2.1). Catalysed by purine-nucleoside phosphorylase: Lupro_12395.
UTP => UMP. UTP + H2O <=> UMP + Diphosphate (R00662, EC 3.6.1.-). Catalysed by nucleoside triphosphate pyrophosphatase: Lupro_01800.
CTP => CMP. CTP + H2O <=> CMP + Diphosphate (R00515, EC 3.6.1.-). Catalysed by nucleoside triphosphate pyrophosphatase: Lupro_01800.
XTP => Xanthosine 5'-phosphate. XTP + H2O <=> Xanthosine 5'-phosphate + Diphosphate (R02720, EC 3.6.1.66). Catalysed by XTP/dITP diphosphohydrolase: Lupro_03470.
dIDP <=> dITP. ATP + dIDP <=> ADP + dITP (R03530, EC 2.7.4.6). Catalysed by nucleoside-diphosphate kinase: Lupro_00560.
dITP => 2'-Deoxyinosine 5'-phosphate. dITP + H2O <=> 2'-Deoxyinosine 5'-phosphate + Diphosphate (R03531, EC 3.6.1.66). Catalysed by XTP/dITP diphosphohydrolase: Lupro_03470.
2'-Deoxyinosine 5'-phosphate => Deoxyinosine. 2'-Deoxyinosine 5'-phosphate + H2O <=> Deoxyinosine + Orthophosphate (R12958, EC 3.1.3.5). Catalysed by 5'-nucleotidase: Lupro_00155; 5'/3'-nucleotidase: Lupro_05755.
Deoxyinosine <=> Hypoxanthine. Deoxyinosine + Orthophosphate <=> Hypoxanthine + 2-Deoxy-D-ribose 1-phosphate (R02748, EC 2.4.2.1). Catalysed by purine-nucleoside phosphorylase: Lupro_12395.
IDP <=> ITP. ATP + IDP <=> ADP + ITP (R00722, EC 2.7.4.6). Catalysed by nucleoside-diphosphate kinase: Lupro_00560.
dAMP <=> dADP. ATP + dAMP <=> ADP + dADP (R01547, EC 2.7.4.3). Catalysed by adenylate kinase: Lupro_11495.
dAMP => Deoxyadenosine. dAMP + H2O <=> Deoxyadenosine + Orthophosphate (R02088, EC 3.1.3.5). Catalysed by 5'-nucleotidase: Lupro_00155; 5'/3'-nucleotidase: Lupro_05755.
Deoxyadenosine => dAMP. ATP + Deoxyadenosine <=> ADP + dAMP (R02089, EC 2.7.1.76). Catalysed by deoxyadenosine/deoxycytidine kinase: Lupro_06445.
Deoxyadenosine <=> Adenine. Deoxyadenosine + Orthophosphate <=> Adenine + 2-Deoxy-D-ribose 1-phosphate (R02557, EC 2.4.2.1). Catalysed by purine-nucleoside phosphorylase: Lupro_12395.

## Modules complete in this genome
Adenine ribonucleotide biosynthesis, IMP => ADP,ATP (M00049)
Guanine ribonucleotide biosynthesis, IMP => GDP,GTP (M00050)
Pyrimidine ribonucleotide biosynthesis, UMP => UDP/UTP,CDP/CTP (M00052)
Deoxyribonucleotide biosynthesis, ADP/GDP/CDP/UDP => dATP/dGTP/dCTP/dUTP (M00053)
Guanine ribonucleotide degradation, GMP => Urate (M00959)
